Glycerolipid metabolism - Corynebacterium pseudotuberculosis 48252
KEGG pathway cpse00561
Organism: Corynebacterium pseudotuberculosis 48252 (Prokaryotes > Bacteria > Actinomycetota > Corynebacterium)
The steps and any description are KEGG's general ones. This genome's genes are matched to them by orthology.
Class: Metabolism > Lipid metabolism

Acylglycerol degradation (module M00098, partly present):
Step 1: Triacylglycerol => 1,2-Diacyl-sn-glycerol. Triacylglycerol + H2O <=> 1,2-Diacyl-sn-glycerol + Fatty acid (R02250, EC 3.1.1.3). Catalysed by triacylglycerol lipase: CPTA_00594.
Step 2: 1,2-Diacyl-sn-glycerol => 1-Acylglycerol. 1,2-Diacyl-sn-glycerol + H2O <=> 1-Acylglycerol + Fatty acid (R02687, EC 3.1.1.3). Catalysed by triacylglycerol lipase: CPTA_00594.
Step 3: 1-Acylglycerol => Glycerol. Reaction R01351. No gene is listed for this step.

Further reactions:
* 1-Acyl-sn-glycerol 3-phosphate => Phosphatidate. Phosphatidate + CoA <=> 1-Acyl-sn-glycerol 3-phosphate + Acyl-CoA (R02241, EC 2.3.1.51). Catalysed by 1-acyl-sn-glycerol-3-phosphate acyltransferase: CPTA_02001.
* 1,2-Diacyl-sn-glycerol => Triacylglycerol. Triacylglycerol + CoA <=> 1,2-Diacyl-sn-glycerol + Acyl-CoA (R02251, EC 2.3.1.20). Catalysed by diacylglycerol O-acyltransferase / trehalose O-mycolyltransferase / mycolyltransferase Ag85: CPTA_00126, CPTA_00353.
* sn-Glycerol 3-phosphate => Glycerol. sn-Glycerol 3-phosphate + H2O <=> Glycerol + Orthophosphate (R00841, EC 3.1.3.21). Catalysed by glycerol-1-phosphatase: CPTA_01527.
* Glycerol => sn-Glycerol 3-phosphate. ATP + Glycerol <=> ADP + sn-Glycerol 3-phosphate (R00847, EC 2.7.1.30). Catalysed by glycerol kinase: CPTA_00621.
* Glycerone => Glycerone phosphate. Phosphoenolpyruvate + Glycerone <=> Pyruvate + Glycerone phosphate (R01012, EC 2.7.1.121). Catalysed by phosphoenolpyruvate---glycerone phosphotransferase subunit DhaK: CPTA_01633; phosphoenolpyruvate---glycerone phosphotransferase subunit DhaL: CPTA_01632; phosphoenolpyruvate---glycerone phosphotransferase subunit DhaM: CPTA_01631.
* D-Glycerate => 2-Phospho-D-glycerate. D-Glycerate + ATP <=> 2-Phospho-D-glycerate + ADP (R08572, EC 2.7.1.165). Catalysed by glycerate 2-kinase: CPTA_01924.
